AGORA2 Streptococcus pneumoniae GA18523: Ubiquinone and other terpenoid-quinone biosynthesis
Organism: Streptococcus pneumoniae GA18523
21 reactions.

1. oxidoreductase, EC 1.14.13.-
   2-Octaprenyl-3-methyl-6-methoxy-1,4-benzoquinone + NADPH + O2 -> H2O + NADP+ + 2-Octaprenyl-3-methyl-5-hydroxy-6-methoxy-1,4-benzoquinone  (cytosol)

2. 3-demethylubiquinone-9 3-o-methyltransferase, EC 2.1.1.64
   S-Adenosyl-L-methionine + 2-Octaprenyl-3-methyl-5-hydroxy-6-methoxy-1,4-benzoquinone <-> S-Adenosyl-L-homocysteine + Ubiquinone-8  (cytosol)

3. S-adenosylmethione:2-demthylmenaquinone methyltransferase (menaquinone 7), reversed, EC 2.1.1.163
   S-Adenosyl-L-homocysteine + H+ + Menaquinone 7 -> 2-Demethylmenaquinone 7 + S-Adenosyl-L-methionine  (cytosol)

4. 1,4-dihydroxy-2-naphthoate polyprenyltransferase, EC 2.5.1.74
   2-Demethylmenaquinone 7 + CO2 + NADH + Diphosphate -> 1,4-Dihydroxy-2-naphthoate + all-trans-Heptaprenyl diphosphate + NAD+  (cytosol)

5. 1,4-dihydroxy-2-naphthoate octaprenyltransferase, EC 2.5.1.74
   1,4-Dihydroxy-2-naphthoate + H+ + all-trans-Octaprenyl diphosphate -> 2-Demethylmenaquinol 8 + CO2 + Diphosphate  (cytosol)

6. S-adenosylmethione:2-demthylmenaquinone methyltransferase (menaquinone 8)
   2-Demethylmenaquinone 8 + S-Adenosyl-L-methionine -> S-Adenosyl-L-homocysteine + H+ + Menaquinone 8  (cytosol)

7. 3-Dimethylubiquinonol 3-methyltransferase, EC 2.1.1.64
   2-Octaprenyl-3-methyl-5-hydroxy-6-methoxy-1,4-benzoquinol + S-Adenosyl-L-methionine -> S-Adenosyl-L-homocysteine + H+ + Ubiquinol-8  (cytosol)

8. 2-octaprenyl-6-hydroxyphenol methylase, EC 2.1.1.222, 2.1.1.64
   2-Octaprenyl-6-hydroxyphenol + S-Adenosyl-L-methionine -> 2-Octaprenyl-6-methoxyphenol + S-Adenosyl-L-homocysteine + H+  (cytosol)

9. 2-octaprenyl-6-methoxyphenol hydroxylase, EC 1.14.13.-
   2-Octaprenyl-6-methoxyphenol + O2 -> 2-Octaprenyl-6-methoxy-1,4-benzoquinone + H2O  (cytosol)

10. 2-octaprenyl-6-methoxyphenol hydroxylase (anaerobic), EC 1.14.13.-
   2-Octaprenyl-6-methoxyphenol + 2 ATP + 3 H2O + NAD+ -> 2-Octaprenyl-6-methoxy-1,4-benzoquinol + 2 ADP + 3 H+ + NADH + 2 phosphate  (cytosol)

11. 2-Octaprenyl-6-methoxy-benzoquinol methylase, EC 2.1.1.201
   2-Octaprenyl-6-methoxy-1,4-benzoquinol + S-Adenosyl-L-methionine -> 2-Octaprenyl-3-methyl-6-methoxy- 1,4-benzoquinol + S-Adenosyl-L-homocysteine + H+  (cytosol)

12. 2-Octaprenyl-3-methyl-6-methoxy-1,4-benzoquinol hydroxylase (anaerobic), EC 1.14.13.-
   2-Octaprenyl-3-methyl-6-methoxy- 1,4-benzoquinol + 2 ATP + 3 H2O + NAD+ -> 2-Octaprenyl-3-methyl-5-hydroxy-6-methoxy-1,4-benzoquinol + 2 ADP + 3 H+ + NADH + 2 phosphate  (cytosol)

13. Chorismate pyruvate lyase, EC 4.1.3.40
   chorismate -> 4-hydroxybenzoate + Pyruvate  (cytosol)

14. Hydroxybenzoate octaprenyltransferase, EC 2.5.1.39
   4-hydroxybenzoate + all-trans-Octaprenyl diphosphate -> 3-Octaprenyl-4-hydroxybenzoate + Diphosphate  (cytosol)

15. Octaprenyl-hydroxybenzoate decarboxylase, EC 4.1.1.-
   3-Octaprenyl-4-hydroxybenzoate + H+ -> 2-Octaprenylphenol + CO2  (cytosol)

16. 2-Octaprenylphenol hydroxylase (anaerobic)
   2-Octaprenylphenol + 2 ATP + 3 H2O + NAD+ -> 2-Octaprenyl-6-hydroxyphenol + 2 ADP + 3 H+ + NADH + 2 phosphate  (cytosol)

17. 2 succinyl 6 hydroxy 2 4 cyclohexadiene 1 carboxylate synthase, EC 4.2.99.20, 2.2.1.9
   2-Oxoglutarate + H+ + Isochorismate <-> 2-Succinyl-6-hydroxy-2,4-cyclohexadiene-1-carboxylate + CO2 + Pyruvate  (cytosol)

18. O-succinylbenzoate-CoA synthase, EC 4.2.1.-
   2-Succinyl-6-hydroxy-2,4-cyclohexadiene-1-carboxylate -> H2O + o-Succinylbenzoate  (cytosol)

19. o-succinylbenzoate-CoA ligase, EC 6.2.1.26
   ATP + CoA + o-Succinylbenzoate -> AMP + Diphosphate + O-Succinylbenzoyl-CoA  (cytosol)

20. naphthoate synthase, EC 4.1.3.36
   O-Succinylbenzoyl-CoA -> CoA + 1,4-Dihydroxy-2-naphthoate  (cytosol)

21. isochorismate synthase, EC 5.4.99.6
   chorismate <-> Isochorismate  (cytosol)